Selenocompound metabolism in Taylorella equigenitalis 14/56
Subsystem of Path2Models BMID000000142279, a genome-scale metabolic model of Taylorella equigenitalis 14/56. It holds 4 reactions and 3 genes.
The model assigns no subsystems; reactions are grouped by the KEGG pathway of their KEGG reaction, so a group may be only a fragment of its pathway. Arrows are two-way because the pipeline did not curate directions.

1. Hydrogen selenide:NADP+ oxidoreductase, EC 1.8.1.2, 1.8.1.9
   2 H(+) + 3 H2O + 3 NADP(+) + hydrogen selenide <-> 5 H(+) + selenous acid + 3 NADPH  (intracellular)
   Genes: KUK_0167

2. Selenomethionine:tRNAMet ligase (AMP-forming), EC 6.1.1.10
   diphosphate(3-) + AMP + Sem-tRNA(Met) <-> L-selenomethionine + ATP + tRNA(Met)  (intracellular)
   Genes: KUK_0948

3. 5-methyltetrahydropteroyltri-L-glutamate:L-selenohomocysteine Se-methyltransferase, EC 2.1.1.13, 2.1.1.14
   5 H(+) + L-selenomethionine + tetrahydropteroyltri-L-glutamate(4-) <-> 5 H(+) + selenohomocysteine + 5-methyltetrahydropteroyltri-L-glutamate(4-)  (intracellular)
   Genes: KUK_0941

4. methaneselenol:NADP+ oxidoreductase, EC 1.8.1.9
   2 H2O + 2 NADP(+) + methylselenol <-> 2 H(+) + Methylselenic acid + 2 NADPH  (intracellular)
   Genes: KUK_0167